Path2Models BMID000000141789: Methane metabolism
Organism: Helicobacter pylori (strain HPAG1)
22 reactions and 41 genes.
The model assigns no subsystems; reactions are grouped by the KEGG pathway of their KEGG reaction, so a group may be only a fragment of its pathway. Arrows are two-way because the pipeline did not curate directions.

reaction | equation | compartment | EC | gene rule | PMID
MNXR2184_i: D-fructose-1,6-bisphosphate D-glyceraldehyde-3-phosphate-lyase (glycerone-phosphate-forming) | D-fructofuranose 1,6-bisphosphate(4-) ⇌ D-glyceraldehyde 3-phosphate + glycerone phosphate | intracellular | 4.1.2.13 | HPAG1_0172 or MetaCyc_GH1F_179_MONOMER | -
MNXR39683_i: D-Fructose-1,6-bisphosphate 1-phosphohydrolase | H2O + D-fructofuranose 1,6-bisphosphate(4-) ⇌ beta-D-fructofuranose 6-phosphate(2-) + phosphate | intracellular | 3.1.3.11 | HPAG1_1483 or MetaCyc_GH1F_1521_MONOMER | -
MNXR39694_i: ATP:D-fructose-6-phosphate 1-phosphotransferase | H(+) + D-fructofuranose 1,6-bisphosphate(4-) + ADP ⇌ ATP + beta-D-fructofuranose 6-phosphate(2-) | intracellular | 2.7.1.11 | HPAG1_1483 | -
MNXR4486_i: O-phospho-L-serine phosphohydrolase | H2O + O-phospho-L-serine ⇌ L-serine + phosphate | intracellular | 3.1.3.2, 3.1.3.26, 3.1.3.3, 3.1.3.8 | HPAG1_0637 or MetaCyc_GH1F_647_MONOMER | -
MNXR2619_i: 5,10-Methylenetetrahydrofolate:glycine hydroxymethyltransferase | (6R)-5,10-methylenetetrahydrofolate + H2O + glycine ⇌ L-serine + (6S)-5,6,7,8-tetrahydrofolate | intracellular | 2.1.2.1 | HPAG1_0180 or MetaCyc_GH1F_187_MONOMER | -
MNXR18595_i: 5,10-methylenetetrahydromethanopterin:glycine hydroxymethyltransferase | H2O + glycine + 5,10-methylenetetrahydromethanopterin(3-) ⇌ L-serine + 5,6,7,8-tetrahydromethanopterin(3-) | intracellular | 2.1.2.-, 2.1.2.1 | HPAG1_0180 | -
MNXR5465_i: L-Serine:glyoxylate aminotransferase | L-serine + glyoxylate ⇌ glycine + 3-hydroxypyruvate | intracellular | 2.6.1.45 | HPAG1_0180 | -
MNXR4502_i: acetyl-CoA:phosphate acetyltransferase | CoA + acetyl phosphate(2-) ⇌ acetyl-CoA(4-) + phosphate | intracellular | 2.3.1.8 | HPAG1_0885 or HPAG1_0886 or MetaCyc_GH1F_899_MONOMER or MetaCyc_GH1F_900_MONOMER or MetaCyc_GH1F_901_MONOMER | -
MNXR56605_i: pyruvate:ferredoxin 2-oxidoreductase (CoA-acetylating) | H(+) + CO(2) + reduced ferredoxin + acetyl-CoA(4-) ⇌ CoA + oxidized ferredoxin + pyruvate | intracellular | 1.2.7.-, 1.2.7.1 | HPAG1_1047 or HPAG1_1048 or HPAG1_1049 or HPAG1_1050 or MetaCyc_GH1F_1073_MONOMER or MetaCyc_GH1F_1074_MONOMER or MetaCyc_GH1F_1075_MONOMER or MetaCyc_GH1F_1076_MONOMER | -
MNXR4414_i: ATP:pyruvate,water phosphotransferase | H2O + pyruvate + ATP ⇌ 2 H(+) + AMP + phosphoenolpyruvate + phosphate | intracellular | 2.7.9.2 | HPAG1_0120 or MetaCyc_GH1F_127_MONOMER | -
MNXR1898_i: 2-phospho-D-glycerate hydro-lyase (phosphoenolpyruvate-forming) | H2O + phosphoenolpyruvate ⇌ 2-phospho-D-glycerate | intracellular | 4.2.1.11 | HPAG1_0152 or MetaCyc_GH1F_159_MONOMER | -
MNXR4195_i: 2-Phospho-D-glycerate 2,3-phosphomutase | 3-phospho-D-glycerate ⇌ 2-phospho-D-glycerate | intracellular | 5.4.2.1, 5.4.2.4 | HPAG1_0955 or MetaCyc_GH1F_973_MONOMER | -
MNXR453_i: Acetate:CoA ligase (AMP-forming) | diphosphate(3-) + AMP + acetyl-CoA(4-) ⇌ CoA + acetate + ATP | intracellular | 6.2.1.1 | HPAG1_0402 or MetaCyc_GH1F_413_MONOMER | -
MNXR390_i: ATP:acetate phosphotransferase | acetyl phosphate(2-) + ADP ⇌ acetate + ATP | intracellular | 2.7.2.1, 2.7.2.15 | HPAG1_0883 or HPAG1_0884 or MetaCyc_GH1F_897_MONOMER or MetaCyc_GH1F_898_MONOMER | -
MNXR10335_i: Methanol:oxygen oxidereductase | hydrogen peroxide + formaldehyde ⇌ methanol + dioxygen | intracellular | 1.1.3.13 | HPAG1_0461 or HPAG1_0858 | -
MNXR640_i: methanol:NAD+ oxidoreductase | H(+) + NADH(2-) + formaldehyde ⇌ methanol + NAD(+) | intracellular | 1.1.1.244 | HPAG1_0461 or HPAG1_0858 | -
MNXR14745_i: methanol:ferricytochrome-c oxidoreductase | 2 H(+) + 2 ferrocytochrome c + formaldehyde ⇌ methanol + 2 ferricytochrome c | intracellular | 1.1.2.7 | HPAG1_0461 or HPAG1_0858 | -
MNXR4184_i: 3-Phospho-D-glycerate:NAD+ 2-oxidoreductase | H(+) + NADH(2-) + 3-phospho-hydroxypyruvate ⇌ 3-phospho-D-glycerate + NAD(+) | intracellular | 1.1.1.95 | HPAG1_0995 or MetaCyc_GH1F_831_MONOMER or MetaCyc_GH1F_1018_MONOMER or MetaCyc_GH1F_1415_MONOMER | -
MNXR3464_i: (S)-malate:NAD+ oxidoreductase | H(+) + NADH(2-) + oxaloacetate ⇌ NAD(+) + (S)-malate | intracellular | 1.1.1.299, 1.1.1.37, 1.1.1.38 | - | -
MNXR2200_i: Formate:NAD+ oxidoreductase | formate + NAD(+) ⇌ NADH(2-) + CO(2) | intracellular | 1.2.1.2 | MetaCyc_GH1F_626_MONOMER | -
MNXR2064_i: S-(hydroxymethyl)glutathione synthase | formaldehyde + glutathione ⇌ S-(hydroxymethyl)glutathione(1-) | intracellular | 4.4.1.22 | - | -
MNXR32268_i: 3-Phosphoserine:2-oxoglutarate aminotransferase | 2-oxoglutarate + O-phospho-L-serine ⇌ 3-phospho-hydroxypyruvate + L-glutamate | intracellular | 2.6.1.52 | MetaCyc_GH1F_730_MONOMER | -